BF_SR (itsamit/BovineGut): Glycolysis / Gluconeogenesis
Organism: an organism or community that the file does not name
42 reactions and 46 genes.
The model file names no subsystems; reactions are grouped by the subsystem or pathway that their identifiers have in BiGG, VMH, KEGG or MetaCyc, so a group may be only a fragment of its pathway.

reaction | equation | compartment | EC | gene rule | PMID
ATP oxaloacetate carboxy lyase transphosphorylatingphosphoenolpyruvate forming | Oxaloacetate + ATP -> CO2 + Phosphoenolpyruvate + ADP | c0sr | 4.1.1.49 | fig|6666666.1104745.peg.358 | -
ITP oxaloacetate carboxy lyase adding ITP phosphoenolpyruvate forming | ITP + Oxaloacetate <-> IDP + CO2 + Phosphoenolpyruvate | c0sr | 4.1.1.32 | fig|6666666.1104745.peg.630 | -
ATP pyruvate 2 O phosphotransferase | ATP + Pyruvate <-> ADP + Phosphoenolpyruvate + H+ | c0sr | 2.7.1.40 | fig|6666666.1104745.peg.1760 | -
2 phospho D glycerate hydro lyase phosphoenolpyruvate forming | 2-Phospho-D-glycerate <-> H2O + Phosphoenolpyruvate | c0sr | 4.2.1.11 | fig|6666666.1104745.peg.2626 | -
Salicin 6-phosphate glucohydrolase | H2O + Salicin-6P -> beta-D-Glucose 6-phosphate + Saligenin | c0sr | 3.2.1.86 | fig|6666666.1104745.peg.2295 or fig|6666666.1104745.peg.2226 or fig|6666666.1104745.peg.2226 or fig|6666666.1104745.peg.2295 | -
beta-D-Glucose 6-phosphate ketol-isomerase | beta-D-Glucose 6-phosphate <-> D-fructose-6-phosphate | c0sr | 5.3.1.9 | fig|6666666.1104745.peg.2041 | -
ATP beta D glucose 6 phosphotransferase | beta-D-Glucose + ATP <-> ADP + H+ + beta-D-Glucose 6-phosphate | c0sr | 2.7.1.1, 2.7.1.2 | fig|6666666.1104745.peg.1113 | -
alpha-D-Glucose 6-phosphate ketol-isomerase | D-glucose-6-phosphate <-> beta-D-Glucose 6-phosphate | c0sr | 5.1.3.15, 5.3.1.9 | fig|6666666.1104745.peg.2041 | -
D-Glyceraldehyde-3-phosphate:NAD+ oxidoreductase(phosphorylating) | NAD + Phosphate + Glyceraldehyde3-phosphate <-> 1,3-Bisphospho-D-glycerate + NADH + H+ | c0sr | 1.2.1.12, 1.2.1.59 | fig|6666666.1104745.peg.130 | -
ATP:3-phospho-D-glycerate 1-phosphotransferase | ATP + 3-Phosphoglycerate <-> ADP + 1,3-Bisphospho-D-glycerate | c0sr | 2.7.2.3 | fig|6666666.1104745.peg.131 | -
3 phospho D glycerate 1 2 phosphomutase | H+ + 1,3-Bisphospho-D-glycerate <-> DPG | c0sr | 5.4.2.1, 5.4.2.4 | fig|6666666.1104745.peg.1902 or fig|6666666.1104745.peg.2042 | -
GTP oxaloacetate carboxy lyase adding GTPphosphoenolpyruvate forming | Oxaloacetate + GTP -> CO2 + GDP + Phosphoenolpyruvate | c0sr | 4.1.1.32 | fig|6666666.1104745.peg.630 | -
(S)-Lactate:NAD+ oxidoreductase | NAD + L-Lactate <-> NADH + Pyruvate + H+ | c0sr | 1.1.1.27 | fig|6666666.1104745.peg.2141 or fig|6666666.1104745.peg.2504 or fig|6666666.1104745.peg.2141 or fig|6666666.1104745.peg.2504 | -
pyruvate thiamin diphosphate acetaldehydetransferase decarboxylating | Pyruvate + TPP + H+ -> 2-Hydroxyethyl-ThPP + CO2 | c0sr | 1.2.4.1, 2.2.1.6, 4.1.1.1 | (fig|6666666.1104745.peg.2099 or fig|6666666.1104745.peg.2855) and (fig|6666666.1104745.peg.2098 or fig|6666666.1104745.peg.2850) | -
D glyceraldehyde 3 phosphate aldose ketose isomerase | Glyceraldehyde3-phosphate <-> Glycerone-phosphate | c0sr | 5.3.1.1 | fig|6666666.1104745.peg.132 | -
Arbutin 6-phosphate glucohydrolase | H2O + Arbutin-6P -> Quinol + beta-D-Glucose 6-phosphate | c0sr | 3.2.1.86 | fig|6666666.1104745.peg.2226 or fig|6666666.1104745.peg.2295 or fig|6666666.1104745.peg.2226 or fig|6666666.1104745.peg.2295 | -
2-Phospho-D-glycerate 2,3-phosphomutase | 2-Phospho-D-glycerate <-> 3-Phosphoglycerate | c0sr | 5.4.2.1, 5.4.2.11, 5.4.2.12 | fig|6666666.1104745.peg.133 | -
Ethanol:NAD+ oxidoreductase | Ethanol + NAD <-> NADH + H+ + Acetaldehyde | c0sr | 1.1.1.1, 1.1.1.71 | fig|6666666.1104745.peg.243 or fig|6666666.1104745.peg.243 | -
D glucose 1 epimerase | D-Glucose <-> beta-D-Glucose | c0sr | 5.1.3.3 | fig|6666666.1104745.peg.2145 | -
alpha-D-Glucose 1-phosphate 1,6-phosphomutase | Glucose-1-phosphate <-> D-glucose-6-phosphate | c0sr | 5.4.2.2, 5.4.2.5 | - | -
ATP oxaloacetate carboxy lyase transphosphorylatingphosphoenolpyruvate forming | Oxaloacetate + ATP -> CO2 + Phosphoenolpyruvate + ADP | c0bf | 4.1.1.49 | fig|6666666.1032887.peg.2972 | -
ITP oxaloacetate carboxy lyase adding ITP phosphoenolpyruvate forming | ITP + Oxaloacetate <-> IDP + CO2 + Phosphoenolpyruvate | c0bf | 4.1.1.32 | fig|6666666.1032887.peg.351 | -
ATP pyruvate 2 O phosphotransferase | ATP + Pyruvate <-> ADP + Phosphoenolpyruvate + H+ | c0bf | 2.7.1.40 | fig|6666666.1032887.peg.3053 | -
2 phospho D glycerate hydro lyase phosphoenolpyruvate forming | 2-Phospho-D-glycerate <-> H2O + Phosphoenolpyruvate | c0bf | 4.2.1.11 | fig|6666666.1032887.peg.2130 | -
D-Glyceraldehyde-3-phosphate:NAD+ oxidoreductase(phosphorylating) | NAD + Phosphate + Glyceraldehyde3-phosphate <-> 1,3-Bisphospho-D-glycerate + NADH + H+ | c0bf | 1.2.1.12, 1.2.1.59 | fig|6666666.1032887.peg.3739 | -
ATP:3-phospho-D-glycerate 1-phosphotransferase | ATP + 3-Phosphoglycerate <-> ADP + 1,3-Bisphospho-D-glycerate | c0bf | 2.7.2.3 | fig|6666666.1032887.peg.3740 or fig|6666666.1032887.peg.2595 | -
3 phospho D glycerate 1 2 phosphomutase | H+ + 1,3-Bisphospho-D-glycerate <-> DPG | c0bf | 5.4.2.1, 5.4.2.4 | fig|6666666.1032887.peg.2827 | -
GTP oxaloacetate carboxy lyase adding GTPphosphoenolpyruvate forming | GTP + Oxaloacetate -> CO2 + GDP + Phosphoenolpyruvate | c0bf | 4.1.1.32 | fig|6666666.1032887.peg.351 | -
(S)-Lactate:NAD+ oxidoreductase | NAD + L-Lactate <-> NADH + Pyruvate + H+ | c0bf | 1.1.1.27 | fig|6666666.1032887.peg.116 or fig|6666666.1032887.peg.116 | -
pyruvate thiamin diphosphate acetaldehydetransferase decarboxylating | Pyruvate + TPP + H+ -> 2-Hydroxyethyl-ThPP + CO2 | c0bf | 1.2.4.1, 2.2.1.6, 4.1.1.1 | (fig|6666666.1032887.peg.34 or fig|6666666.1032887.peg.3628) and (fig|6666666.1032887.peg.3627 or fig|6666666.1032887.peg.3624) | -
D glyceraldehyde 3 phosphate aldose ketose isomerase | Glyceraldehyde3-phosphate <-> Glycerone-phosphate | c0bf | 5.3.1.1 | fig|6666666.1032887.peg.3741 | -
D-Glucose-1-phosphate:D-glucose-1-phosphate 6-phosphotransferase | 2 H+ + 2 Glucose-1-phosphate <-> alpha-D-glucose-1,6-biphosphate + D-Glucose | c0bf | 2.7.1.41 | fig|6666666.1032887.peg.2509 or fig|6666666.1032887.peg.4022 | -
D glucose 1 epimerase | D-Glucose <-> beta-D-Glucose | c0bf | 5.1.3.3 | fig|6666666.1032887.peg.2123 | -
ATP beta D glucose 6 phosphotransferase | ATP + beta-D-Glucose <-> ADP + H+ + beta-D-Glucose 6-phosphate | c0bf | 2.7.1.1, 2.7.1.2 | fig|6666666.1032887.peg.3243 | -
beta-D-Glucose 6-phosphate ketol-isomerase | beta-D-Glucose 6-phosphate <-> D-fructose-6-phosphate | c0bf | 5.3.1.9 | fig|6666666.1032887.peg.1136 | -
alpha-D-Glucose 6-phosphate ketol-isomerase | D-glucose-6-phosphate <-> beta-D-Glucose 6-phosphate | c0bf | 5.1.3.15, 5.3.1.9 | fig|6666666.1032887.peg.1136 | -
Protein-N(pai)-phosphohistidine:sugar N(pai)-phosphotransferase | D-Glucose + Protein N-pros-phosphohistidine -> Protein histidine + D-glucose-6-phosphate | c0bf | 2.7.1.69 | - | -
alpha-D-Glucose 1-phosphate 1,6-phosphomutase | Glucose-1-phosphate <-> D-glucose-6-phosphate | c0bf | 5.4.2.2, 5.4.2.5 | fig|6666666.1032887.peg.650 | -
protein-N(pi)-phosphohistidine:D-glucose 6-phosphotransferase | D-Glucose + Protein N-pros-phosphohistidine <-> 6-O-phosphonato-alpha-D-glucopyranose + Protein histidine | c0bf | - | - | -
2-Phospho-D-glycerate 2,3-phosphomutase | 2-Phospho-D-glycerate <-> 3-Phosphoglycerate | c0bf | 5.4.2.1, 5.4.2.11, 5.4.2.12 | fig|6666666.1032887.peg.311 | -
Ethanol:NAD+ oxidoreductase | Ethanol + NAD <-> NADH + H+ + Acetaldehyde | c0bf | 1.1.1.1, 1.1.1.71 | fig|6666666.1032887.peg.3597 or fig|6666666.1032887.peg.578 or fig|6666666.1032887.peg.578 or fig|6666666.1032887.peg.3597 | -
Acetaldehyde:NAD+ oxidoreductase | H2O + NAD + Acetaldehyde -> NADH + Acetate + 2 H+ | c0bf | 1.2.1.3, 1.2.1.5 | fig|6666666.1032887.peg.4136 | -